One subsystem of Lactobacillus paracasei subsp. paracasei Lpp22 (Tjmoutinho/Lactobacillus), a genome-scale metabolic model of Lacticaseibacillus paracasei subsp. paracasei Lpp22: 3 reactions and 3 genes.
The model file names no subsystems; reactions are grouped by the subsystem or pathway that their identifiers have in BiGG, VMH, KEGG or MetaCyc, so a group may be only a fragment of its pathway.

reaction | equation | compartment | EC | gene rule | PMID
glutamate racemase | L-Glutamate <=> D-Glutamate | cytosol | 5.1.1.3 | 1256221_._3_._peg_._2076 or 1256221_._3_._peg_._2747 | -
UDP-N-acetylmuramoyl-L-alanine:D-glutamate ligase(ADP-forming) | ATP + D-Glutamate + UDP-N-acetylmuramoyl-L-alanine => ADP + Phosphate + H+ + UDP-N-acetylmuramoyl-L-alanyl-D-glutamate | cytosol | 6.3.2.9 | 1256221_._3_._peg_._830 | -
UDP-N-acetylmuramate:L-alanine ligase (ADP-forming) | ATP + L-Alanine + UDP-MurNAc => ADP + Phosphate + H+ + UDP-N-acetylmuramoyl-L-alanine | cytosol | 6.3.2.8 | - | -

Genes: 1256221_._3_._peg_._830, 1256221_._3_._peg_._2076, 1256221_._3_._peg_._2747

Subsystem: D-Glutamine and D-glutamate metabolism